Gut microbiome atlas model msp_0426: D-Glutamine and D-glutamate metabolism
Organism: Dialister sp. CAG:486 (metagenomic species pangenome msp_0426)
3 reactions.
The model file names no subsystems; reactions are grouped by the subsystem or pathway that their identifiers have in BiGG, VMH, KEGG or MetaCyc, so a group may be only a fragment of its pathway.

- L-Glutamate <-> D-Glutamate in the cytosol. L-Glutamate racemase (EC 5.1.1.3), no gene assigned.
- ATP + D-Glutamate + UDP-N-acetylmuramoyl-L-alanine -> ADP + Phosphate + H+ + UDP-N-acetylmuramoyl-L-alanyl-D-glutamate in the cytosol. UDP-N-acetylmuramoyl-L-alanine:D-glutamate ligase(ADP-forming) (EC 6.3.2.9), no gene assigned.
- ATP + L-Alanine + UDP-MurNAc -> ADP + Phosphate + H+ + UDP-N-acetylmuramoyl-L-alanine in the cytosol. UDP-N-acetylmuramate:L-alanine ligase (ADP-forming) (EC 6.3.2.8), no gene assigned.